One subsystem of GCA_036503815.1 (dienerlab/2026_strain_course), a genome-scale metabolic model of an organism or community that the file does not name: 53 reactions and 6 genes.

1. chitobiose N-acetylglucosaminohydrolase, EC 3.2.1.52
   H2O + Chitobiose => 2 N-Acetyl-D-glucosamine  (cytosol)
   Genes: AP027764_1_2720

2. Galactosylglycerol galactohydrolase, EC 3.2.1.22
   H2O + Galactosylglycerol => Glycerol + Galactose  (cytosol)
   Genes: AP027764_1_4147

3. 3-O-alpha-D-Galactosyl-1D-myo-inositol galactohydrolase, EC 3.2.1.22
   H2O + Galactinol => Galactose + L-Inositol  (cytosol)
   Genes: AP027764_1_4147

4. Epimelibiose galactohydrolase, EC 3.2.1.22
   H2O + Epimelibiose => Galactose + D-Mannose  (cytosol)
   Genes: AP027764_1_4147

5. glycosyl hydrolase family 35 protein, EC 3.2.1.23
   H2O + Lactose-6-phosphate => Phosphate + LACT  (cytosol)
   Genes: AP027764_1_1075 or AP027764_1_3469 or AP027764_1_688 or AP027764_1_866

6. Lactose galactohydrolase, EC 3.2.1.108
   H2O + LACT => D-Glucose + Galactose  (cytosol)
   Genes: AP027764_1_1075 or AP027764_1_3469 or AP027764_1_688 or AP027764_1_866

7. Lactose galactohydrolase, EC 3.2.1.108
   H2O + LACT => Galactose + ALPHA-D-GLUCOSE  (cytosol)
   Genes: AP027764_1_1075 or AP027764_1_3469 or AP027764_1_688 or AP027764_1_866

8. Melibiitol galactohydrolase, EC 3.2.1.22
   H2O + Melibiitol => Sorbitol + Galactose  (cytosol)
   Genes: AP027764_1_4147

9. D-Galactosyl-D-galactosyl-D-glucosyl-N-acylsphingosine, EC 3.2.1.22
   H2O + D-Galactosyl-D-galactosyl-D-glucosyl-N-acylsphingosine => Galactose + LacCer  (cytosol)
   Genes: AP027764_1_4147

10. beta-D-Galactosyl-1,4-beta-D-glucosylceramide galactohydrolase, EC 3.2.1.23
   H2O + LacCer => beta D-Galactose + Glucocerebroside  (cytosol)
   Genes: AP027764_1_1075 or AP027764_1_3469 or AP027764_1_688 or AP027764_1_866

11. beta-D-Galactosyl-1,4-beta-D-glucosylceramide galactohydrolase, EC 3.2.1.23
   H2O + LacCer => Galactose + Glucocerebroside  (cytosol)
   Genes: AP027764_1_1075 or AP027764_1_3469 or AP027764_1_688 or AP027764_1_866

12. R06099, EC 3.2.1.23
   H2O + LacCer => Glucocerebroside + alpha-D-Galactose  (cytosol)
   Genes: AP027764_1_1075 or AP027764_1_3469 or AP027764_1_688 or AP027764_1_866

13. a-galactosidase (stachyose), EC 3.2.1.22
   H2O + Stachyose => Galactose + Melitose  (cytosol)
   Genes: AP027764_1_4147

14. Raffinose galactohydrolase, EC 3.2.1.22
   H2O + Melitose => Sucrose + Galactose  (cytosol)
   Genes: AP027764_1_4147

15. Raffinose galactohydrolase, EC 3.2.1.22
   H2O + Melitose => Sucrose + beta D-Galactose  (cytosol)
   Genes: AP027764_1_4147

16. Raffinose galactohydrolase, EC 3.2.1.22
   H2O + Melitose => Sucrose + alpha-D-Galactose  (cytosol)
   Genes: AP027764_1_4147

17. alpha-galactosidase, putative / melibiase, putative / alpha-D-galactoside galactohydrolase, putative, EC 3.2.1.22
   H2O + Digalactosylceramide <=> Galactose + Cerebroside  (cytosol)
   Genes: AP027764_1_4147

18. alpha-galactosidase, putative / melibiase, putative / alpha-D-galactoside galactohydrolase, putative, EC 3.2.1.22
   H2O + DGDG <=> Galactose + MGDG  (cytosol)
   Genes: AP027764_1_4147

19. glycosyl hydrolase family 35 protein, EC 3.2.1.23
   H2O + GM1 <=> Galactose + GM2  (cytosol)
   Genes: AP027764_1_1075 or AP027764_1_3469 or AP027764_1_688 or AP027764_1_866

20. N-Acetyl-D-galactosaminyl-(N-acetylneuraminyl)-D-galactosyl-D- glucosylceramide N-acetylhexosaminohydrolase, EC 3.2.1.52
   H2O + GM2 => N-Acetyl-D-chondrosamine + GM3  (cytosol)
   Genes: AP027764_1_2720

21. N-Acetyl-D-galactosaminyl-(N-acetylneuraminyl)-D-galactosyl-D- glucosylceramide N-acetylhexosaminohydrolase, EC 3.2.1.52
   H2O + GM2 => GM3 + N-Acetyl-beta-D-galactosamine  (cytosol)
   Genes: AP027764_1_2720

22. Trihexosylceramide N-acetylhexosaminohydrolase, EC 3.2.1.52
   H2O + Globoside => N-Acetyl-D-chondrosamine + Trihexosylceramide  (cytosol)
   Genes: AP027764_1_2720

23. 3-Ketolactose galactohydrolase, EC 3.2.1.23
   H2O + 3-Ketolactose => beta-D-Glucose + 3-Keto-beta-D-galactose  (cytosol)
   Genes: AP027764_1_1075 or AP027764_1_3469 or AP027764_1_688 or AP027764_1_866

24. Gal-beta1->3GalNAc-beta1->4Gal-beta1->4Glc-beta1->1'Cer galactohydrolase, EC 3.2.1.23
   H2O + GA1 => Galactose + GA2  (cytosol)
   Genes: AP027764_1_1075 or AP027764_1_3469 or AP027764_1_688 or AP027764_1_866

25. beta-D-Galactosyl-1,4-beta-D-glucosylceramide N-acetylhexosaminohydrolase, EC 3.2.1.52
   H2O + GA2 => LacCer + N-Acetyl-D-chondrosamine  (cytosol)
   Genes: AP027764_1_2720

26. beta-D-Galactosyl-1,4-beta-D-glucosylceramide N-acetylhexosaminohydrolase, EC 3.2.1.52
   H2O + GA2 => LacCer + N-Acetyl-beta-D-galactosamine  (cytosol)
   Genes: AP027764_1_2720

27. rxn03838, EC 3.2.1.22
   H2O + Manninotriose => Galactose + Melibiose  (cytosol)
   Genes: AP027764_1_4147

28. melibiose galactohydrolase, EC 3.2.1.22
   H2O + Melibiose => D-Glucose + Galactose  (cytosol)
   Genes: AP027764_1_4147

29. alpha-D-galactosidase, EC 3.2.1.22
   H2O + Melibiose => beta-D-Glucose + alpha-D-Galactose  (cytosol)
   Genes: AP027764_1_4147

30. melibiose galactohydrolase, EC 3.2.1.22
   H2O + Melibiose => ALPHA-D-GLUCOSE + alpha-D-Galactose  (cytosol)
   Genes: AP027764_1_4147

31. Digalactosylceramide galactohydrolase, EC 3.2.1.22
   H2O + Digalactosylceramide => Galactose + Cerebroside  (cytosol)
   Genes: AP027764_1_4147

32. Digalactosyl-diacylglycerol galactohydrolase, EC 3.2.1.22
   H2O + DGDG => Galactose + MGDG  (cytosol)
   Genes: AP027764_1_4147

33. D-Galactosyl-N-acetyl-D-galactosaminyl-(N-acetylneuraminyl)-D- galactosyl-D-glucosylceramide galactohydrolase, EC 3.2.1.23
   H2O + GM1 => Galactose + GM2  (cytosol)
   Genes: AP027764_1_1075 or AP027764_1_3469 or AP027764_1_688 or AP027764_1_866

34. chitobiose N-acetylglucosaminohydrolase, EC 3.2.1.52
   H2O + Chitobiose => 2 N-Acetyl-beta-D-glucosamine  (cytosol)
   Genes: AP027764_1_2720

35. Galactosylglycerol galactohydrolase, EC 3.2.1.22
   H2O + Galactosylglycerol => Glycerol + beta D-Galactose  (cytosol)
   Genes: AP027764_1_4147

36. Galactosylglycerol galactohydrolase, EC 3.2.1.22
   H2O + Galactosylglycerol => Glycerol + alpha-D-Galactose  (cytosol)
   Genes: AP027764_1_4147

37. 1-alpha-D-Galactosyl-myo-inositol galactohydrolase, EC 3.2.1.22
   H2O + Galactinol => L-Inositol + beta D-Galactose  (cytosol)
   Genes: AP027764_1_4147

38. 1-alpha-D-Galactosyl-myo-inositol galactohydrolase, EC 3.2.1.22
   H2O + Galactinol => L-Inositol + alpha-D-Galactose  (cytosol)
   Genes: AP027764_1_4147

39. Epimelibiose galactohydrolase, EC 3.2.1.22
   H2O + Epimelibiose => alpha-D-Galactose + ALPHA-D-MANNOSE  (cytosol)
   Genes: AP027764_1_4147

40. Melibiitol galactohydrolase, EC 3.2.1.22
   H2O + Melibiitol => Sorbitol + beta D-Galactose  (cytosol)
   Genes: AP027764_1_4147

41. Melibiitol galactohydrolase, EC 3.2.1.22
   H2O + Melibiitol => Sorbitol + alpha-D-Galactose  (cytosol)
   Genes: AP027764_1_4147

42. R03634, EC 3.2.1.22
   H2O + Stachyose => Melitose + beta D-Galactose  (cytosol)
   Genes: AP027764_1_4147

43. R03634, EC 3.2.1.22
   H2O + Stachyose => Melitose + alpha-D-Galactose  (cytosol)
   Genes: AP027764_1_4147

44. Digalactosylceramide galactohydrolase, EC 3.2.1.22
   H2O + Digalactosylceramide => beta D-Galactose + Cerebroside  (cytosol)
   Genes: AP027764_1_4147

45. Digalactosylceramide galactohydrolase, EC 3.2.1.22
   H2O + Digalactosylceramide => Cerebroside + alpha-D-Galactose  (cytosol)
   Genes: AP027764_1_4147

46. Trihexosylceramide N-acetylhexosaminohydrolase, EC 3.2.1.52
   H2O + Globoside => Trihexosylceramide + N-Acetyl-beta-D-galactosamine  (cytosol)
   Genes: AP027764_1_2720

47. Digalactosyl-diacylglycerol galactohydrolase, EC 3.2.1.22
   H2O + 2,3-Di-O-acyl-1-O-(6-O-alpha-D-galactosyl-beta-D-galactosyl)-D- glycerol => beta D-Galactose + MGDG  (cytosol)
   Genes: AP027764_1_4147

48. Digalactosyl-diacylglycerol galactohydrolase, EC 3.2.1.22
   H2O + 2,3-Di-O-acyl-1-O-(6-O-alpha-D-galactosyl-beta-D-galactosyl)-D- glycerol => MGDG + alpha-D-Galactose  (cytosol)
   Genes: AP027764_1_4147

49. D-Galactosyl-N-acetyl-D-galactosaminyl-(N-acetylneuraminyl)-D- galactosyl-D-glucosylceramide galactohydrolase, EC 3.2.1.23
   H2O + GM1 => beta D-Galactose + GM2  (cytosol)
   Genes: AP027764_1_1075 or AP027764_1_3469 or AP027764_1_688 or AP027764_1_866

50. D-Galactosyl-N-acetyl-D-galactosaminyl-(N-acetylneuraminyl)-D- galactosyl-D-glucosylceramide galactohydrolase, EC 3.2.1.23
   H2O + GM1 => GM2 + alpha-D-Galactose  (cytosol)
   Genes: AP027764_1_1075 or AP027764_1_3469 or AP027764_1_688 or AP027764_1_866

51. Gal-beta1->3GalNAc-beta1->4Gal-beta1->4Glc-beta1->1'Cer galactohydrolase, EC 3.2.1.23
   H2O + GA1 => beta D-Galactose + GA2  (cytosol)
   Genes: AP027764_1_1075 or AP027764_1_3469 or AP027764_1_688 or AP027764_1_866

52. Gal-beta1->3GalNAc-beta1->4Gal-beta1->4Glc-beta1->1'Cer galactohydrolase, EC 3.2.1.23
   H2O + GA1 => GA2 + alpha-D-Galactose  (cytosol)
   Genes: AP027764_1_1075 or AP027764_1_3469 or AP027764_1_688 or AP027764_1_866

53. R05549, EC 3.2.1.22
   H2O + Manninotriose => Melibiose + alpha-D-Galactose  (cytosol)
   Genes: AP027764_1_4147

Subsystem: MUC-GLYCAN DEG